One subsystem of Path2Models BMID000000141533, a genome-scale metabolic model of Rickettsia canadensis (strain McKiel): 4 reactions and 3 genes.
The model assigns no subsystems; reactions are grouped by the KEGG pathway of their KEGG reaction, so a group may be only a fragment of its pathway. Arrows are two-way because the pipeline did not curate directions.

1. Isocitrate:NADP+ oxidoreductase (decarboxylating), EC 1.1.1.42
   CO(2) + 2-oxoglutarate + NADPH <-> NADP(+) + isocitrate(3-)  (intracellular)
   Genes: A1E_01530

2. RX:glutathione R-transferase, EC 2.5.1.18
   hexyl group + R-S-Glutathione <-> glutathione + RX  (intracellular)
   Genes: A1E_02840

3. L-cysteinylglycine dipeptidase, EC 3.4.11.1, 3.4.11.2, 3.4.11.23, 3.4.13.-, 3.4.13.18, 3.4.13.3
   H2O + L-cysteinylglycine <-> glycine + L-cysteine zwitterion  (intracellular)
   Genes: A1E_00730

4. R04951, EC 3.4.11.1, 3.4.11.2, 3.4.11.23, 3.4.13.-
   H2O + R-S-Cysteinylglycine <-> S-alkyl-L-cysteine + glycine  (intracellular)
   Genes: A1E_00730

Genes: A1E_01530, A1E_02840, A1E_00730

Subsystem: Glutathione metabolism